Model Exported from COBRA Toolbox (emilpaulitz/PCM): MetaCyc:methylerythritol phosphate pathway II
Organism: Arabidopsis thaliana
8 reactions and 17 genes.

1. 1-deoxy-D-xylulose-5-phosphate_isomeroreductase, EC 1.1.1.267
   NADP+ + 2-C-Methyl-D-erythritol_4-phosphate <=> NADPH + H+, proton + 1-Deoxy-D-xylulose_5-phosphate  (chloroplast)
   Genes: LOC112276996 or LOC112285992

2. isopentenyl-diphosphate:ferredoxin oxidoreductase, EC 1.17.7.4
   2 H+, proton + 2 Reduced ferredoxin + [PR0101] 1-Hydroxy-2-methyl-2-butenyl_4-diphosphate => H2O, water + [PR0101] Isopentenyl_diphosphate + 2 Oxidized ferredoxin  (chloroplast)
   Genes: LOC112276136 or LOC112287903

3. dimethylallyl diphosphate:ferredoxin oxidoreductase, EC 1.17.7.4
   2 H+, proton + 2 Reduced ferredoxin + [PR0101] 1-Hydroxy-2-methyl-2-butenyl_4-diphosphate => H2O, water + 2 Oxidized ferredoxin + Dimethylallyl_diphosphate  (chloroplast)
   Genes: LOC112276136 or LOC112287903

4. 1-deoxy-D-xylulose-5-phosphate_synthase, EC 2.2.1.7
   Pyruvate + H+, proton + Glyceraldehyde 3-phosphate => CO2, carbon dioxide + 1-Deoxy-D-xylulose_5-phosphate  (chloroplast)
   Genes: LOC112273705 or LOC112284415 or LOC112284739 or LOC112289028 or lcl_NC_037253.1_prot_XP_024380651.1_831 or lcl_NC_037254.1_prot_XP_024358572.1_2095 or lcl_NC_037259.1_prot_XP_024379950.1_749 or lcl_NC_037263.1_prot_XP_024389702.1_994 or lcl_NC_037263.1_prot_XP_024389703.1_996 or lcl_NC_037263.1_prot_XP_024389704.1_995

5. 2-C-methyl-D-erythritol 4-phosphate cytidylyltransferase, EC 2.7.7.60
   Cytidine triphosphate + H+, proton + 2-C-Methyl-D-erythritol_4-phosphate <=> Diphosphate, Pyrophosphate + 4-Cytidine_5-diphospho-2-C-methyl-D-erythritol  (chloroplast)
   Genes: LOC112292781

6. CDP-ME_kinase, EC 2.7.1.148
   Adenosine 5-triphosphate + 4-Cytidine_5-diphospho-2-C-methyl-D-erythritol => Adenosine 5-diphosphate + H+, proton + 2-Phospho-4-cytidine_5-diphospho-2-C-methyl-D-erythritol  (chloroplast)
   Genes: LOC112277927

7. (E)-4-hydroxy-3-methylbut-2-enyl-diphosphate synthase, EC 1.17.7.1
   H+, proton + 2 Reduced ferredoxin + 2-C-Methyl-D-erythritol 2 4-cyclodiphosphate => H2O, water + 2 Oxidized ferredoxin + [PR0101] 1-Hydroxy-2-methyl-2-butenyl_4-diphosphate  (chloroplast)

8. 2-Phospho-4-(cytidine 5'-diphospho)-2-C-methyl-D-erythritol CMP-lyase (cyclizing), EC 4.6.1.12
   2-Phospho-4-cytidine_5-diphospho-2-C-methyl-D-erythritol => Cytidine 5-monophosphate + 2-C-Methyl-D-erythritol 2 4-cyclodiphosphate  (chloroplast)
   Genes: LOC112280433

Genes: LOC112280433, LOC112276136, LOC112287903, LOC112273705, LOC112284415, LOC112284739, LOC112289028, lcl_NC_037253.1_prot_XP_024380651.1_831, lcl_NC_037254.1_prot_XP_024358572.1_2095, lcl_NC_037259.1_prot_XP_024379950.1_749, lcl_NC_037263.1_prot_XP_024389702.1_994, lcl_NC_037263.1_prot_XP_024389703.1_996, lcl_NC_037263.1_prot_XP_024389704.1_995, LOC112276996, LOC112285992, LOC112292781, LOC112277927